Organism: Escherichia coli K-12 MG1655
Source: ECMDB

Reactions of these enzymes among the pathway's metabolites
1. Dihydroxyacetone phosphate + Hydrogen Ion + NADPH => NADP + Glycerol 3-phosphate; enzyme: Glycerol-3-phosphate dehydrogenase [NAD(P)+] (gpsA)
2. DG(19:1(9Z)/18:1(9Z)/0:0) + Hydrogen Ion + Cytidine triphosphate => Pyrophosphate + CDP-DG(19:1(9Z)/18:1(9Z)); enzyme: Phosphatidate cytidylyltransferase (cdsA)
3. CDP-DG(19:1(9Z)/18:1(9Z)) + Glycerol 3-phosphate => Hydrogen Ion + Cytidine monophosphate + PGP(18:1(9Z)/18:1(9Z)); enzyme: CDP-diacylglycerol--glycerol-3-phosphate 3-phosphatidyltransferase (pgsA)
4. CDP-DG(19:1(9Z)/18:1(9Z)) + Glycerol 3-phosphate => PGP(14:0/14:0) + Cytidine monophosphate + Hydrogen Ion; enzyme: CDP-diacylglycerol--glycerol-3-phosphate 3-phosphatidyltransferase (pgsA)

Proteins
1-acyl-sn-glycerol-3-phosphate acyltransferase (plsC, b3018, P26647); Acyl carrier protein (acpP, b1094, P0A6A8); CDP-diacylglycerol--glycerol-3-phosphate 3-phosphatidyltransferase (pgsA, b1912, P0ABF8); CDP-diacylglycerol--serine O-phosphatidyltransferase (pssA, b2585, P23830); Cardiolipin synthase C (clsC, b1046, P75919); Glycerol-3-phosphate acyltransferase (plsB, b4041, P0A7A7); Glycerol-3-phosphate dehydrogenase [NAD(P)+] (gpsA, b3608, P0A6S7); Phosphatidate cytidylyltransferase (cdsA, b0175, P0ABG1); Phosphatidylglycerophosphatase A (pgpA, b0418, P18200); Phosphatidylglycerophosphatase B (pgpB, b1278, P0A924); Phosphatidylserine decarboxylase proenzyme (psd, b4160, P0A8K1)

Metabolites
CDP-DG(14:0/15:0cyclo); CDP-DG(19:1(9Z)/18:1(9Z)); CL(15:0cyclo/19:0cycv8c/14:0/15:0cyclo); Carbon dioxide; Coenzyme A; Cytidine monophosphate; Cytidine triphosphate; DG(14:0/15:0cyclo/0:0); DG(19:1(9Z)/18:1(9Z)/0:0); Dihydroxyacetone phosphate; Ethanolamine; Glycerol 3-phosphate; Hydrogen ion; L-Serine; LPA(18:1(9Z)/0:0); NADP; NADPH; Octadecenoyl-CoA (N-C18:1CoA); PE(19:iso/15:0); PG(15:0cyclo/14:0(3-OH)); PGP(14:0/14:0); PGP(18:1(9Z)/18:1(9Z)); PS(19:iso/15:0); PS(19:iso/18:1(9Z)); Phosphate; Pyrophosphate; Stearoyl-CoA; Water

Pathway: phospholipid biosynthesis CL(15:0cyclo/19:0cycv8c/14:0/15:0cyclo) (PW001182)